L-phenylalanine degradation IV (mammalian, via side chain) in an organism or community that the file does not name
Subsystem of 370_genome (pavan-kumar-s/community_modelling), a genome-scale metabolic model of an organism or community that the file does not name. It holds 21 reactions and 3 genes.

- 2-Oxoglutarate + L-Tryptophan <-> L-Glutamate + Indolepyruvate in the cytosol. L-Tryptophan:2-oxoglutarate aminotransferase (EC 2.6.1.1, 2.6.1.57, 2.6.1.27), encoded by NODE_2_529718_528534 or NODE_3_447652_446558. KEGG R00684; MetaNetX MNXR104947.
- 2-Oxoglutarate + L-Phenylalanine <-> L-Glutamate + Phenylpyruvate in the cytosol. L-Phenylalanine:2-oxoglutarate aminotransferase (EC 2.6.1.1, 2.6.1.57, 2.6.1.27), encoded by NODE_2_529718_528534 or NODE_3_447652_446558. MetaNetX MNXR102631.
- 2-Oxoglutarate + 5-Hydroxy-L-tryptophan <-> L-Glutamate + 5-Hydroxyindolepyruvate in the cytosol. 5-Hydroxy-L-tryptophan:2-oxoglutarate aminotransferase (EC 2.6.1.1, 2.6.1.57, 2.6.1.27), encoded by NODE_2_529718_528534 or NODE_3_447652_446558. MetaNetX MNXR107675.
- H2O + O2 + Tryptamine -> NH3 + H2O2 + Indoleacetaldehyde in the cytosol. Tryptamine:oxygen oxidoreductase(deaminating)(flavin-containing) (EC 1.4.3.4, 1.4.3.9), encoded by NODE_2_583534_582386. KEGG R02173; MetaNetX MNXR104952.
- H2O + O2 + Tyramine -> NH3 + H2O2 + 4-Hydroxyphenylacetaldehyde in the cytosol. Tyramine:oxygen oxidoreductase(deaminating)(flavin-containing) (EC 1.4.3.4, 1.4.3.9), encoded by NODE_2_583534_582386. KEGG R02382; MetaNetX MNXR104996.
- H2O + O2 + Aminoacetone -> NH3 + H2O2 + 2-Oxopropanal in the cytosol. Aminoacetone:oxygen oxidoreductase(deaminating)(flavin-containing) (EC 1.4.3.4, 1.4.3.9), encoded by NODE_2_583534_582386. KEGG R02529; MetaNetX MNXR95149.
- H2O + O2 + Arterenol -> NH3 + H2O2 + 3,4-Dihydroxymandelaldehyde in the cytosol. 4-[(1R)-2-Amino-1-hydroxyethyl]-1,2-benzenediol:oxygen oxidoreductase(deaminating)(flavin-containing) (EC 1.4.3.4, 1.4.3.9), encoded by NODE_2_583534_582386. KEGG R02532; MetaNetX MNXR94988.
- H2O + O2 + Phenethylamine -> NH3 + H2O2 + alpha-Tolualdehyde in the cytosol. Phenethylamine:oxygen oxidoreductase (deaminating) (EC 1.4.3.4, 1.4.3.9), encoded by NODE_2_583534_582386. KEGG R02613; MetaNetX MNXR102461.
- H2O + O2 + Serotonin -> NH3 + H2O2 + 5-Hydroxyindoleacetaldehyde in the cytosol. 5-Hydroxytryptamine:oxygen oxidoreductase(deaminating)(flavin-containing) (EC 1.4.3.4, 1.4.3.9), encoded by NODE_2_583534_582386. KEGG R02908; MetaNetX MNXR95082.
- H2O + O2 + L-Adrenaline -> H2O2 + Methanamine + 3,4-Dihydroxymandelaldehyde in the cytosol. 4-[(1R)-1-Hydroxy-2-(methylamino)ethyl]-1,2-benzenediol:oxygen oxidoreductase(deaminating)(flavin-containing) (EC 1.4.3.4, 1.4.3.9), encoded by NODE_2_583534_582386. KEGG R02919; MetaNetX MNXR107825.
- H2O + O2 + N-Acetylputrescine -> NH3 + H2O2 + N4-Acetylaminobutanal in the cytosol. N-Acetylputrescine:oxygen oxidoreductase(deaminating)(flavin-containing) (EC 1.4.3.4, 1.4.3.9), encoded by NODE_2_583534_582386. KEGG R04025; MetaNetX MNXR95900.
- H2O + O2 + Dopamine -> NH3 + H2O2 + Protocatechuatealdehyde in the cytosol. 4-(2-Aminoethyl)-1,2-benzenediol:oxygen oxidoreductase(deaminating)(flavin-containing) (EC 1.4.3.4, 1.4.3.9), encoded by NODE_2_583534_582386. KEGG R04300; MetaNetX MNXR94989.
- H2O + O2 + 3-Methylhistamine -> NH3 + H2O2 + Methylimidazoleacetaldehyde in the cytosol. N-Methylhistamine:oxygen oxidoreductase (deaminating) (copper-containing) (EC 1.4.3.4, 1.4.3.9), encoded by NODE_2_583534_582386. KEGG R04674; MetaNetX MNXR109037.
- H2O + O2 + 3-Methoxytyramine -> NH3 + H2O2 + 3-Methoxy-4-hydroxyphenylacetaldehyde in the cytosol. 3-Methoxytyramine:oxygen oxidoreductase (deaminating) (copper-containing) (EC 1.4.3.4, 1.4.3.9), encoded by NODE_2_583534_582386. KEGG R04890; MetaNetX MNXR94931.
- H2O + O2 + L-Normetanephrine -> NH3 + H2O2 + 3-Methoxy-4-hydroxyphenylglycolaldehyde in the cytosol. L-Normetanephrine:oxygen oxidoreductase (deaminating) (copper-containing) (EC 1.4.3.4, 1.4.3.9), encoded by NODE_2_583534_582386. KEGG R04893; MetaNetX MNXR109198.
- H2O + O2 + L-Metanephrine -> H2O2 + Methanamine + 3-Methoxy-4-hydroxyphenylglycolaldehyde in the cytosol. L-Metanephrine:oxygen oxidoreductase (deaminating) (flavin-containing) (EC 1.4.3.4, 1.4.3.9), encoded by NODE_2_583534_582386. KEGG R04894; MetaNetX MNXR109199.
- O2 + 3-Hydroxykynurenamine -> NH3 + H2O2 + Quinoline-4,8-diol in the cytosol. 3-Hydroxykynurenamine:oxygen oxidoreductase(deaminating)(flavin-containing) (EC 1.4.3.4, 1.4.3.9), encoded by NODE_2_583534_582386. KEGG R04907; MetaNetX MNXR94907.
- O2 + 5-Hydroxykynurenamine -> NH3 + H2O2 + Quinoline-4,6-diol in the cytosol. 5-Hydroxykynurenamine:oxygen oxidoreductase(deaminating)(flavin-containing) (EC 1.4.3.4, 1.4.3.9), encoded by NODE_2_583534_582386.
- H2O + O2 + Didemethylcitalopram -> NH3 + H2O2 + Citalopram aldehyde in the cytosol. didemethylcitalopram:oxygen oxidoreductase(deaminating)(flavin-containing) (EC 1.4.3.4, 1.4.3.9), encoded by NODE_2_583534_582386. KEGG R08348; MetaNetX MNXR97217.
- H2O + O2 + Citalopram -> H2O2 + Citalopram aldehyde + (CH3)2NH in the cytosol. Citalopram:oxygen oxidoreductase(deaminating)(flavin-containing) (EC 1.4.3.4, 1.4.3.9), encoded by NODE_2_583534_582386. KEGG R08346; MetaNetX MNXR111897.
- H2O + O2 + Demethylcitalopram -> H2O2 + Methanamine + Citalopram aldehyde in the cytosol. Demethylcitalopram:oxygen oxidoreductase(deaminating)(flavin-containing) (EC 1.4.3.4, 1.4.3.9), encoded by NODE_2_583534_582386. KEGG R08347; MetaNetX MNXR111898.